Taurine and hypotaurine metabolism in Thermodesulfovibrio yellowstonii (strain ATCC 51303 / DSM 11347 / YP87)
Subsystem of Path2Models BMID000000141137, a genome-scale metabolic model of Thermodesulfovibrio yellowstonii (strain ATCC 51303 / DSM 11347 / YP87). It holds 1 reaction and 2 genes.
The model assigns no subsystems; reactions are grouped by the KEGG pathway of their KEGG reaction, so a group may be only a fragment of its pathway. Arrows are two-way because the pipeline did not curate directions.

reaction | equation | compartment | EC | gene rule | PMID
MNXR32818_i: L-glutamate:NAD+ oxidoreductase (deaminating) | H2O + NAD(+) + L-glutamate <=> H(+) + NADH(2-) + NH4(+) + 2-oxoglutarate | intracellular | 1.4.1.2, 1.4.1.3, 1.4.1.4 | THEYE_RS01695 or THEYE_RS08335 | -